Glycolysis / Gluconeogenesis in Prevotella sp. 885
Subsystem of 2022527.0 (lanl/friendlyNets), a genome-scale metabolic model of Prevotella sp. 885. It holds 12 reactions and 13 genes.
The model file names no subsystems; reactions are grouped by the subsystem or pathway that their identifiers have in BiGG, VMH, KEGG or MetaCyc, so a group may be only a fragment of its pathway.

1. ATP:oxaloacetate carboxy-lyase (transphosphorylating;phosphoenolpyruvate-forming), EC 4.1.1.49
   Oxaloacetate + ATP → CO2 + Phosphoenolpyruvate + ADP  (cytosol)
   Genes: WP_094879078.1

2. 2-phospho-D-glycerate hydro-lyase (phosphoenolpyruvate-forming), EC 4.2.1.11
   2-Phospho-D-glycerate ⇌ H2O + Phosphoenolpyruvate  (cytosol)
   Genes: WP_094880438.1

3. ATP:pyruvate 2-O-phosphotransferase, EC 2.7.1.40
   ATP + Pyruvate → ADP + Phosphoenolpyruvate + H+  (cytosol)
   Genes: WP_094879523.1

4. D-Glyceraldehyde-3-phosphate:NAD+ oxidoreductase(phosphorylating), EC 1.2.1.12, 1.2.1.59
   Glyceraldehyde3-phosphate + NAD + Phosphate ⇌ 1,3-Bisphospho-D-glycerate + NADH + H+  (cytosol)
   Genes: WP_094881014.1

5. ATP:3-phospho-D-glycerate 1-phosphotransferase, EC 2.7.2.3
   ATP + 3-Phosphoglycerate ⇌ ADP + 1,3-Bisphospho-D-glycerate  (cytosol)
   Genes: WP_094879543.1

6. beta-D-Glucose 6-phosphate ketol-isomerase, EC 5.3.1.9
   beta-D-Glucose 6-phosphate ⇌ D-fructose-6-phosphate  (cytosol)
   Genes: WP_094881091.1

7. D-glyceraldehyde-3-phosphate aldose-ketose-isomerase, EC 5.3.1.1
   Glyceraldehyde3-phosphate ⇌ Glycerone-phosphate  (cytosol)
   Genes: WP_094880355.1

8. 2-Phospho-D-glycerate 2,3-phosphomutase, EC 5.4.2.1, 5.4.2.11, 5.4.2.12
   2-Phospho-D-glycerate ⇌ 3-Phosphoglycerate  (cytosol)
   Genes: WP_094881428.1

9. Ethanol:NAD+ oxidoreductase, EC 1.1.1.1, 1.1.1.71
   Ethanol + NAD ⇌ NADH + H+ + Acetaldehyde  (cytosol)
   Genes: WP_094880590.1

10. pyruvate:thiamin diphosphate acetaldehydetransferase (decarboxylating), EC 1.2.4.1, 2.2.1.6, 4.1.1.1
   TPP + Pyruvate + H+ → 2-Hydroxyethyl-ThPP + CO2  (cytosol)
   Genes: WP_094881186.1 and WP_094881187.1

11. alpha-D-Glucose 1-phosphate 1,6-phosphomutase, EC 5.4.2.2, 5.4.2.5
   Glucose-1-phosphate ⇌ D-glucose-6-phosphate  (cytosol)
   Genes: WP_094881216.1

12. D-glucose 1-epimerase, EC 5.1.3.3
   D-Glucose ⇌ beta-D-Glucose  (cytosol)
   Genes: WP_094880168.1